Nucleotide metabolism - Acipenser ruthenus (sterlet)
KEGG pathway arut01232
Organism: Acipenser ruthenus (sterlet) (Eukaryotes > Animals > Fishes > other Actinopterygii)
The steps and any description are KEGG's general ones. This genome's genes are matched to them by orthology.
Class: Pathway map

[Deoxyribonucleotide biosynthesis, ADP/GDP/CDP/UDP => dATP/dGTP/dCTP/dUTP (module M00053, complete in this genome)]
1. ADP => dADP. dADP + Thioredoxin disulfide + H2O <=> Thioredoxin + ADP (R02017, EC 1.17.4.1). Catalysed by ribonucleoside-diphosphate reductase subunit M1: 117405275, 117972644; ribonucleoside-diphosphate reductase subunit M2: 117394745, 117403249, 117410626, 117414183, 117964127, 117972104.
2. dADP <=> dATP. ATP + dADP <=> ADP + dATP (R01137, EC 2.7.4.6). Catalysed by nucleoside-diphosphate kinase: 117405620, 117407003, nme6 (117410798), nme4 (117418425), 117423585, 117423587, 117424533, 117424534, nme3 (117431103), 117431785; adenylate/nucleoside-diphosphate kinase: ak9 (117402379).
3. New starting compound: GDP => dGDP. dGDP + Thioredoxin disulfide + H2O <=> GDP + Thioredoxin (R02019, EC 1.17.4.1). Catalysed by ribonucleoside-diphosphate reductase subunit M1: 117405275, 117972644; ribonucleoside-diphosphate reductase subunit M2: 117394745, 117403249, 117410626, 117414183, 117964127, 117972104.
4. dGDP <=> dGTP. ATP + dGDP <=> ADP + dGTP (R01857, EC 2.7.4.6). Catalysed by nucleoside-diphosphate kinase: 117405620, 117407003, nme6, nme4, 117423585, 117423587, 117424533, 117424534, nme3, 117431785; adenylate/nucleoside-diphosphate kinase: ak9.
5. New starting compound: CDP => dCDP. dCDP + Thioredoxin disulfide + H2O <=> Thioredoxin + CDP (R02024, EC 1.17.4.1). Catalysed by ribonucleoside-diphosphate reductase subunit M1: 117405275, 117972644; ribonucleoside-diphosphate reductase subunit M2: 117394745, 117403249, 117410626, 117414183, 117964127, 117972104.
6. dCDP <=> dCTP. ATP + dCDP <=> ADP + dCTP (R02326, EC 2.7.4.6). Catalysed by nucleoside-diphosphate kinase: 117405620, 117407003, nme6, nme4, 117423585, 117423587, 117424533, 117424534, nme3, 117431785; adenylate/nucleoside-diphosphate kinase: ak9.
7. New starting compound: UDP <=> dUDP. dUDP + Thioredoxin disulfide + H2O <=> Thioredoxin + UDP (R02018, EC 1.17.4.1). Catalysed by ribonucleoside-diphosphate reductase subunit M1: 117405275, 117972644; ribonucleoside-diphosphate reductase subunit M2: 117394745, 117403249, 117410626, 117414183, 117964127, 117972104.
8. dUDP <=> dUTP. ATP + dUDP <=> ADP + dUTP (R02331, EC 2.7.4.6). Catalysed by nucleoside-diphosphate kinase: 117405620, 117407003, nme6, nme4, 117423585, 117423587, 117424533, 117424534, nme3, 117431785; adenylate/nucleoside-diphosphate kinase: ak9.

[Adenine ribonucleotide degradation, AMP => Urate (module M00958, complete in this genome)]
1. AMP => IMP. AMP + H2O <=> IMP + Ammonia (R00181, EC 3.5.4.6). Catalysed by AMP deaminase: 117427370, 117428011, 117431920, 117434952, 117965999, 117966017.
2. IMP => Inosine. IMP + H2O <=> Inosine + Orthophosphate (R01126, EC 3.1.3.5). Catalysed by 5'-nucleotidase: 117397890, 117402919, 117403507, 117403882, 117410691, 117413089, 117414032, nt5c2a (117415258), 117417896, 117418436, 117423126, 117432176, 117966131; 5'-nucleotidase: 117402404, 117410535.
3. From the substrate of step 1: AMP => Adenosine. AMP + H2O <=> Adenosine + Orthophosphate (R00183, EC 3.1.3.5). Catalysed by 5'-nucleotidase: 117397890, 117402919, 117403507, 117403882, 117410691, 117413089, 117414032, nt5c2a, 117417896, 117418436, 117423126, 117432176, 117966131; 5'-nucleotidase: 117402404, 117410535.
4. Adenosine => Inosine. Adenosine + H2O <=> Inosine + Ammonia (R01560, EC 3.5.4.4). Catalysed by adenosine deaminase: ada (117395268), 117427649; purine-nucleoside/S-methyl-5'-thioadenosine phosphorylase / adenosine deaminase: lacc1 (117406194); adenosine deaminase CECR1: 117420125.
5. Inosine <=> Hypoxanthine. Inosine + Orthophosphate <=> Hypoxanthine + alpha-D-Ribose 1-phosphate (R01863, EC 2.4.2.1). Catalysed by purine-nucleoside phosphorylase: 117398357, 117398895, 117421962, pnp6 (117425103), 117433529, 117435561; purine-nucleoside/S-methyl-5'-thioadenosine phosphorylase / adenosine deaminase: lacc1.
6. Hypoxanthine => Xanthine. Hypoxanthine + NAD+ + H2O <=> Xanthine + NADH + H+ (R01768, EC 1.17.1.4). Catalysed by xanthine dehydrogenase/oxidase: xdh (117402411). Alternatively: Hypoxanthine + Oxygen + H2O <=> Xanthine + Hydrogen peroxide (R01769, EC 1.17.3.2). Catalysed by xanthine dehydrogenase/oxidase: xdh.
7. Xanthine => Urate. Xanthine + NAD+ + H2O <=> Urate + NADH + H+ (R02103, EC 1.17.1.4). Catalysed by xanthine dehydrogenase/oxidase: xdh. Alternatively: Xanthine + H2O + Oxygen <=> Urate + Hydrogen peroxide (R02107, EC 1.17.3.2). Catalysed by xanthine dehydrogenase/oxidase: xdh.

[Pyrimidine deoxyribonucleotide biosynthesis, UDP => dTTP (module M00938, complete in this genome)]
1. UDP <=> dUDP. Reaction R02018 (117405275, 117972644, 117394745, 117403249, 117410626, 117414183, 117964127, 117972104), as in step 7 of module M00053.
2. dUDP <=> dUTP. Reaction R02331 (117405620, 117407003, nme6, nme4, 117423585, 117423587, 117424533, 117424534, nme3, 117431785, ak9), as in step 8 of module M00053.
3. dUTP => dUMP. dUTP + H2O <=> dUMP + Diphosphate (R02100, EC 3.6.1.23). Catalysed by dUTP diphosphatase: 117428464, dut (117429409).
4. dUMP => dTMP. dUMP + 5,10-Methylenetetrahydrofolate <=> Dihydrofolate + dTMP (R02101, EC 2.1.1.45). Catalysed by thymidylate synthase: 117399227, 117435236.
5. dTMP => dTDP. ATP + dTMP <=> ADP + dTDP (R02094, EC 2.7.4.9). Catalysed by dTMP kinase: 117417158, 117423406.
6. dTDP <=> dTTP. ATP + dTDP <=> ADP + dTTP (R02093, EC 2.7.4.6). Catalysed by nucleoside-diphosphate kinase: 117405620, 117407003, nme6, nme4, 117423585, 117423587, 117424533, 117424534, nme3, 117431785; adenylate/nucleoside-diphosphate kinase: ak9.

[Adenine ribonucleotide biosynthesis, IMP => ADP,ATP (module M00049, complete in this genome)]
1. IMP => N6-(1,2-Dicarboxyethyl)-AMP. GTP + IMP + L-Aspartate <=> GDP + Orthophosphate + N6-(1,2-Dicarboxyethyl)-AMP (R01135, EC 6.3.4.4). Catalysed by adenylosuccinate synthase: 117398507, 117402529, 117409944, 117410364, 117421877, adss2l (117970532).
2. N6-(1,2-Dicarboxyethyl)-AMP => AMP. N6-(1,2-Dicarboxyethyl)-AMP <=> Fumarate + AMP (R01083, EC 4.3.2.2). Catalysed by adenylosuccinate lyase: 117418846, 117969617.
3. AMP <=> ADP. ATP + AMP <=> 2 ADP (R00127, EC 2.7.4.3). Catalysed by adenylate kinase: 117396924, 117397014, 117400262, 117409352, 117414041, 117416627, ak4 (117416900), 117418295, 117422216, 117422659, 117968096, 117968113, 117968634, 117973106, 117973957; adenylate kinase: 117403624, 117973499; adenylate/nucleoside-diphosphate kinase: ak9. Alternatively: Nucleoside triphosphate + AMP <=> NDP + ADP (R00333, EC 2.7.4.10). Catalysed by nucleoside-triphosphate--adenylate kinase: 117408302, 117421039.
4. ADP <=> ATP. ATP + NDP <=> ADP + Nucleoside triphosphate (R00331, EC 2.7.4.6). Catalysed by nucleoside-diphosphate kinase: 117405620, 117407003, nme6, nme4, 117423585, 117423587, 117424533, 117424534, nme3, 117431785; adenylate/nucleoside-diphosphate kinase: ak9.

[Guanine ribonucleotide biosynthesis, IMP => GDP,GTP (module M00050, complete in this genome)]
1. IMP => Xanthosine 5'-phosphate. IMP + NAD+ + H2O <=> Xanthosine 5'-phosphate + NADH + H+ (R01130, EC 1.1.1.205). Catalysed by IMP dehydrogenase: 117412321, 117415568, 117419930, 117970144.
2. Xanthosine 5'-phosphate => GMP. ATP + Xanthosine 5'-phosphate + Ammonia <=> AMP + Diphosphate + GMP (R01230, EC 6.3.5.2). Catalysed by GMP synthase (glutamine-hydrolysing): 117416495, 117423451. Alternatively: ATP + Xanthosine 5'-phosphate + L-Glutamine + H2O <=> AMP + Diphosphate + GMP + L-Glutamate (R01231, EC 6.3.5.2). Catalysed by GMP synthase (glutamine-hydrolysing): 117416495, 117423451.
3. GMP <=> GDP. ATP + GMP <=> ADP + GDP (R00332, EC 2.7.4.8). Catalysed by guanylate kinase: guk1a (117400587), 117435479.
4. GDP <=> GTP. ATP + GDP <=> ADP + GTP (R00330, EC 2.7.4.6). Catalysed by nucleoside-diphosphate kinase: 117405620, 117407003, nme6, nme4, 117423585, 117423587, 117424533, 117424534, nme3, 117431785; adenylate/nucleoside-diphosphate kinase: ak9.

[Pyrimidine ribonucleotide biosynthesis, UMP => UDP/UTP,CDP/CTP (module M00052, complete in this genome)]
1. UMP <=> UDP. ATP + UMP <=> ADP + UDP (R00158, EC 2.7.4.14). Catalysed by UMP-CMP kinase: cmpk (117416620); UMP-CMP kinase 2, mitochondrial: cmpk2 (117402694).
2. UDP <=> UTP. ATP + UDP <=> ADP + UTP (R00156, EC 2.7.4.6). Catalysed by nucleoside-diphosphate kinase: 117405620, 117407003, nme6, nme4, 117423585, 117423587, 117424533, 117424534, nme3, 117431785; adenylate/nucleoside-diphosphate kinase: ak9.
3. UTP => CTP. ATP + UTP + Ammonia <=> ADP + Orthophosphate + CTP (R00571, EC 6.3.4.2). Catalysed by CTP synthase: 117413318, 117414145. Alternatively: ATP + UTP + L-Glutamine + H2O <=> ADP + Orthophosphate + CTP + L-Glutamate (R00573, EC 6.3.4.2). Catalysed by CTP synthase: 117413318, 117414145.
4. CTP <=> CDP. ATP + CDP <=> ADP + CTP (R00570, EC 2.7.4.6). Catalysed by nucleoside-diphosphate kinase: 117405620, 117407003, nme6, nme4, 117423585, 117423587, 117424533, 117424534, nme3, 117431785; adenylate/nucleoside-diphosphate kinase: ak9.

[Guanine ribonucleotide degradation, GMP => Urate (module M00959, complete in this genome)]
1. GMP => Guanosine. GMP + H2O <=> Guanosine + Orthophosphate (R01227, EC 3.1.3.5). Catalysed by 5'-nucleotidase: 117397890, 117402919, 117403507, 117403882, 117410691, 117413089, 117414032, nt5c2a, 117417896, 117418436, 117423126, 117432176, 117966131; 5'-nucleotidase: 117402404, 117410535.
2. Guanosine <=> Guanine. Guanosine + Orthophosphate <=> Guanine + alpha-D-Ribose 1-phosphate (R02147, EC 2.4.2.1). Catalysed by purine-nucleoside phosphorylase: 117398357, 117398895, 117421962, pnp6, 117433529, 117435561; purine-nucleoside/S-methyl-5'-thioadenosine phosphorylase / adenosine deaminase: lacc1.
3. Guanine => Xanthine. Guanine + H2O <=> Xanthine + Ammonia (R01676, EC 3.5.4.3). Catalysed by guanine deaminase: 117408960, gda (117421485).
4. Xanthine => Urate. Reaction R02103 (xdh), as in step 7 of module M00958. Alternatively: Reaction R02107 (xdh), as in step 7 of module M00958.

[Further reactions]
- ADP => AMP. ADP + H2O <=> AMP + Orthophosphate (R00122, EC 3.6.1.5). Catalysed by apyrase: 117394970, 117396691, 117400003, 117415221, entpd1 (117417929), 117964668.
- Adenine <=> AMP. AMP + Diphosphate <=> Adenine + 5-Phospho-alpha-D-ribose 1-diphosphate (R00190, EC 2.4.2.7). Catalysed by adenine phosphoribosyltransferase: aprt (117424218).
- Hypoxanthine => IMP. IMP + Diphosphate <=> Hypoxanthine + 5-Phospho-alpha-D-ribose 1-diphosphate (R01132, EC 2.4.2.8). Catalysed by hypoxanthine phosphoribosyltransferase: 117412497, 117424265, 117430476.
- GDP => GMP. GDP + H2O <=> GMP + Orthophosphate (R00328, EC 3.6.1.5, 3.6.1.6). Catalysed by apyrase: 117394970, 117396691, 117400003, 117415221, entpd1, 117964668; ectonucleoside triphosphate diphosphohydrolase 5/6: 117403244, 117410722, 117412059, 117422041; soluble calcium-activated nucleotidase 1: 117423361, cant1a (117424519); ectonucleoside triphosphate diphosphohydrolase 4: 117397948, 117962499.
- GMP => IMP. IMP + Ammonia + NADP+ <=> GMP + NADPH + H+ (R01134, EC 1.7.1.7). Catalysed by GMP reductase: 117399421, 117435761.
- Deoxyguanosine => dGMP. ATP + Deoxyguanosine <=> ADP + dGMP (R01967, EC 2.7.1.113). Catalysed by deoxycitidine/deoxyadenosine/deoxyguanosine kinase: 117403605, 117403628, 117403945, 117404040, 117413166, 117431349, 117963217; deoxyguanosine kinase: 117397873, 117966483.
- dGMP => Deoxyguanosine. dGMP + H2O <=> Deoxyguanosine + Orthophosphate (R01968, EC 3.1.3.5, 3.1.3.89). Catalysed by 5'-nucleotidase: 117397890, 117402919, 117403507, 117403882, 117410691, 117413089, 117414032, nt5c2a, 117417896, 117418436, 117423126, 117432176, 117966131; 5'-deoxynucleotidase: 117402809, hddc2 (117411072); 5'-nucleotidase: 117402404, 117410535.
- Deoxyguanosine <=> Guanine. Deoxyguanosine + Orthophosphate <=> Guanine + 2-Deoxy-D-ribose 1-phosphate (R01969, EC 2.4.2.1). Catalysed by purine-nucleoside phosphorylase: 117398357, 117398895, 117421962, pnp6, 117433529, 117435561.
- Guanine => GMP. GMP + Diphosphate <=> Guanine + 5-Phospho-alpha-D-ribose 1-diphosphate (R01229, EC 2.4.2.8). Catalysed by hypoxanthine phosphoribosyltransferase: 117412497, 117424265, 117430476.
- dGMP <=> dGDP. ATP + dGMP <=> ADP + dGDP (R02090, EC 2.7.4.8). Catalysed by guanylate kinase: guk1a, 117435479.
- CDP => CMP. CDP + H2O <=> CMP + Orthophosphate (R00514, EC 3.6.1.5). Catalysed by apyrase: 117394970, 117396691, 117400003, 117415221, entpd1, 117964668.
- UMP => Uridine. UMP + H2O <=> Uridine + Orthophosphate (R00963, EC 3.1.3.5). Catalysed by 5'-nucleotidase: 117397890, 117402919, 117403507, 117403882, 117410691, 117413089, 117414032, nt5c2a, 117417896, 117418436, 117423126, 117432176, 117966131; 5'-nucleotidase: 117402404, 117410535.
- Uridine => UMP. ATP + Uridine <=> ADP + UMP (R00964, EC 2.7.1.48). Catalysed by uridine kinase: 117396971, si:ch211-243j20.2 (117402835), 117409785, 117417291, 117420394, 117422455, 117431298.
- Uridine => UMP. GTP + Uridine <=> GDP + UMP (R00968, EC 2.7.1.48). Catalysed by uridine kinase: 117396971, si:ch211-243j20.2, 117409785, 117417291, 117420394, 117422455, 117431298.
- Uridine <=> Uracil. Uridine + Orthophosphate <=> Uracil + alpha-D-Ribose 1-phosphate (R01876, EC 2.4.2.3). Catalysed by uridine phosphorylase: 117399503, 117413938, 117427016.
- CMP => Cytidine. CMP + H2O <=> Cytidine + Orthophosphate (R00511, EC 3.1.3.5, 3.1.3.91). Catalysed by 5'-nucleotidase: 117397890, 117402919, 117403507, 117403882, 117410691, 117413089, 117414032, nt5c2a, 117417896, 117418436, 117423126, 117432176, 117966131; 5'-nucleotidase: 117402404, 117410535; 7-methylguanosine nucleotidase: 117399430, 117433287, 117434882, 117435792.
- Cytidine => CMP. ATP + Cytidine <=> ADP + CMP (R00513, EC 2.7.1.48). Catalysed by uridine kinase: 117396971, si:ch211-243j20.2, 117409785, 117417291, 117420394, 117422455, 117431298.
- CMP <=> CDP. ATP + CMP <=> ADP + CDP (R00512, EC 2.7.4.14). Catalysed by UMP-CMP kinase: cmpk; UMP-CMP kinase 2, mitochondrial: cmpk2.
- Cytidine => CMP. GTP + Cytidine <=> GDP + CMP (R00517, EC 2.7.1.48). Catalysed by uridine kinase: 117396971, si:ch211-243j20.2, 117409785, 117417291, 117420394, 117422455, 117431298.
- Cytidine => Uridine. Cytidine + H2O <=> Uridine + Ammonia (R01878, EC 3.5.4.5). Catalysed by cytidine deaminase: 117425344, 117426074, 117972137.
- dCTP => dCMP. dCTP + H2O <=> dCMP + Diphosphate (R01668, EC 3.6.1.12). Catalysed by dCTP diphosphatase: dctpp1 (117967163).
- dCMP => dUMP. dCMP + H2O <=> dUMP + Ammonia (R01663, EC 3.5.4.12). Catalysed by dCMP deaminase: dctd (117408870), dctd (117974139).
- dUMP => dUDP. ATP + dUMP <=> ADP + dUDP (R02098, EC 2.7.4.9). Catalysed by dTMP kinase: 117417158, 117423406.
- dUMP => Deoxyuridine. dUMP + H2O <=> Deoxyuridine + Orthophosphate (R02102, EC 3.1.3.5, 3.1.3.89). Catalysed by 5'-nucleotidase: 117397890, 117402919, 117403507, 117403882, 117410691, 117413089, 117414032, nt5c2a, 117417896, 117418436, 117423126, 117432176, 117966131; 5'-deoxynucleotidase: 117402809, hddc2; 5'-nucleotidase: 117402404, 117410535.
- Deoxyuridine => dUMP. ATP + Deoxyuridine <=> ADP + dUMP (R02099, EC 2.7.1.21). Catalysed by thymidine kinase: tk1 (117422875), 117424521, 117424669, 117425387.
- dCMP => Deoxycytidine. dCMP + H2O <=> Deoxycytidine + Orthophosphate (R01664, EC 3.1.3.5, 3.1.3.89). Catalysed by 5'-nucleotidase: 117397890, 117402919, 117403507, 117403882, 117410691, 117413089, 117414032, nt5c2a, 117417896, 117418436, 117423126, 117432176, 117966131; 5'-deoxynucleotidase: 117402809, hddc2; 5'-nucleotidase: 117402404, 117410535.
- Deoxycytidine => dCMP. ATP + Deoxycytidine <=> ADP + dCMP (R01666, EC 2.7.1.74). Catalysed by deoxycitidine/deoxyadenosine/deoxyguanosine kinase: 117403605, 117403628, 117403945, 117404040, 117413166, 117431349, 117963217.
- dCMP <=> dCDP. ATP + dCMP <=> ADP + dCDP (R01665, EC 2.7.4.14). Catalysed by UMP-CMP kinase: cmpk; UMP-CMP kinase 2, mitochondrial: cmpk2.
- Deoxycytidine => Deoxyuridine. Deoxycytidine + H2O <=> Deoxyuridine + Ammonia (R02485, EC 3.5.4.5). Catalysed by cytidine deaminase: 117425344, 117426074, 117972137.
- dTMP => Thymidine. dTMP + H2O <=> Thymidine + Orthophosphate (R01569, EC 3.1.3.5, 3.1.3.89). Catalysed by 5'-nucleotidase: 117397890, 117402919, 117403507, 117403882, 117410691, 117413089, 117414032, nt5c2a, 117417896, 117418436, 117423126, 117432176, 117966131; 5'-deoxynucleotidase: 117402809, hddc2; 5'-nucleotidase: 117402404, 117410535.
- Thymidine => dTMP. ATP + Thymidine <=> ADP + dTMP (R01567, EC 2.7.1.21). Catalysed by thymidine kinase: tk1, 117424521, 117424669, 117425387.
- Thymidine <=> Thymine. Thymidine + Orthophosphate <=> Thymine + 2-Deoxy-D-ribose 1-phosphate (R01570, EC 2.4.2.4). Catalysed by thymidine phosphorylase: tymp (117414500).
- dTDP => dTMP. dTDP + H2O <=> dTMP + Orthophosphate (R02092, EC 3.6.1.5). Catalysed by apyrase: 117394970, 117396691, 117400003, 117415221, entpd1, 117964668.
- dTTP => dTDP. dTTP + H2O <=> dTDP + Orthophosphate (R02095, EC 3.6.1.5). Catalysed by apyrase: 117394970, 117396691, 117400003, 117415221, entpd1, 117964668.
- dTTP => dTMP. dTTP + H2O <=> dTMP + Diphosphate (R11323, EC 3.6.1.9). Catalysed by ectonucleotide pyrophosphatase/phosphodiesterase family member 1/3: 117394479, 117403254, 117411044.
- Adenosine <=> AMP. ATP + Adenosine <=> ADP + AMP (R00185, EC 2.7.1.20). Catalysed by adenosine kinase: 117415758, 117418223.
- Adenosine <=> Adenine. Adenosine + Orthophosphate <=> Adenine + alpha-D-Ribose 1-phosphate (R01561, EC 2.4.2.1). Catalysed by purine-nucleoside phosphorylase: 117398357, 117398895, 117421962, pnp6, 117433529, 117435561; purine-nucleoside/S-methyl-5'-thioadenosine phosphorylase / adenosine deaminase: lacc1.
- Xanthine => Xanthosine 5'-phosphate. Xanthosine 5'-phosphate + Diphosphate <=> Xanthine + 5-Phospho-alpha-D-ribose 1-diphosphate (R02142, EC 2.4.2.8). Catalysed by hypoxanthine phosphoribosyltransferase: 117412497, 117424265, 117430476.
- Xanthosine 5'-phosphate => Xanthosine. Xanthosine 5'-phosphate + H2O <=> Xanthosine + Orthophosphate (R02719, EC 3.1.3.5). Catalysed by 5'-nucleotidase: 117397890, 117402919, 117403507, 117403882, 117410691, 117413089, 117414032, nt5c2a, 117417896, 117418436, 117423126, 117432176, 117966131; 5'-nucleotidase: 117402404, 117410535.
- Xanthosine <=> Xanthine. Xanthosine + Orthophosphate <=> Xanthine + alpha-D-Ribose 1-phosphate (R02297, EC 2.4.2.1). Catalysed by purine-nucleoside phosphorylase: 117398357, 117398895, 117421962, pnp6, 117433529, 117435561.
- ATP => ADP. ATP + H2O <=> ADP + Orthophosphate (R00086, EC 3.6.1.15, 3.6.1.5, 3.6.1.-). Catalysed by adenosinetriphosphatase: 117397000, 117964729; apyrase: 117394970, 117396691, 117400003, 117415221, entpd1, 117964668; nucleoside-triphosphatase: ntpcr (117402541).
- ATP => AMP. ATP + H2O <=> AMP + Diphosphate (R00087, EC 3.6.1.9). Catalysed by ectonucleotide pyrophosphatase/phosphodiesterase family member 1/3: 117394479, 117403254, 117411044.
- GTP => GDP. GTP + H2O <=> GDP + Orthophosphate (R00335, EC 3.6.1.5). Catalysed by apyrase: 117394970, 117396691, 117400003, 117415221, entpd1, 117964668.
- GTP => GMP. GTP + H2O <=> GMP + Diphosphate (R00426, EC 3.6.1.9). Catalysed by ectonucleotide pyrophosphatase/phosphodiesterase family member 1/3: 117394479, 117403254, 117411044.
- UTP => UDP. UTP + H2O <=> UDP + Orthophosphate (R00159, EC 3.6.1.5). Catalysed by apyrase: 117394970, 117396691, 117400003, 117415221, entpd1, 117964668.
- UTP => UMP. UTP + H2O <=> UMP + Diphosphate (R00662, EC 3.6.1.9). Catalysed by ectonucleotide pyrophosphatase/phosphodiesterase family member 1/3: 117394479, 117403254, 117411044.
- CTP => CMP. CTP + H2O <=> CMP + Diphosphate (R00515, EC 3.6.1.9). Catalysed by ectonucleotide pyrophosphatase/phosphodiesterase family member 1/3: 117394479, 117403254, 117411044.
- CTP => CDP. CTP + H2O <=> CDP + Orthophosphate (R00569, EC 3.6.1.5). Catalysed by apyrase: 117394970, 117396691, 117400003, 117415221, entpd1, 117964668.
- XTP => Xanthosine 5'-phosphate. XTP + H2O <=> Xanthosine 5'-phosphate + Diphosphate (R02720, EC 3.6.1.66). Catalysed by XTP/dITP diphosphohydrolase: itpa (117412529), 117970169.
- dIDP <=> dITP. ATP + dIDP <=> ADP + dITP (R03530, EC 2.7.4.6). Catalysed by nucleoside-diphosphate kinase: 117405620, 117407003, nme6, nme4, 117423585, 117423587, 117424533, 117424534, nme3, 117431785; adenylate/nucleoside-diphosphate kinase: ak9.
- dITP => 2'-Deoxyinosine 5'-phosphate. dITP + H2O <=> 2'-Deoxyinosine 5'-phosphate + Diphosphate (R03531, EC 3.6.1.66). Catalysed by XTP/dITP diphosphohydrolase: itpa, 117970169.
- 2'-Deoxyinosine 5'-phosphate => Deoxyinosine. 2'-Deoxyinosine 5'-phosphate + H2O <=> Deoxyinosine + Orthophosphate (R12958, EC 3.1.3.5, 3.1.3.89). Catalysed by 5'-nucleotidase: 117397890, 117402919, 117403507, 117403882, 117410691, 117413089, 117414032, nt5c2a, 117417896, 117418436, 117423126, 117432176, 117966131; 5'-deoxynucleotidase: 117402809, hddc2; 5'-nucleotidase: 117402404, 117410535.
- Deoxyinosine <=> Hypoxanthine. Deoxyinosine + Orthophosphate <=> Hypoxanthine + 2-Deoxy-D-ribose 1-phosphate (R02748, EC 2.4.2.1). Catalysed by purine-nucleoside phosphorylase: 117398357, 117398895, 117421962, pnp6, 117433529, 117435561.
- ITP => IDP. ITP + H2O <=> IDP + Orthophosphate (R00719, EC 3.6.1.5). Catalysed by apyrase: 117394970, 117396691, 117400003, 117415221, entpd1, 117964668.
- IDP <=> ITP. ATP + IDP <=> ADP + ITP (R00722, EC 2.7.4.6). Catalysed by nucleoside-diphosphate kinase: 117405620, 117407003, nme6, nme4, 117423585, 117423587, 117424533, 117424534, nme3, 117431785; adenylate/nucleoside-diphosphate kinase: ak9.
- IDP => IMP. IDP + H2O <=> IMP + Orthophosphate (R00961, EC 3.6.1.5, 3.6.1.6). Catalysed by apyrase: 117394970, 117396691, 117400003, 117415221, entpd1, 117964668; ectonucleoside triphosphate diphosphohydrolase 5/6: 117403244, 117410722, 117412059, 117422041; soluble calcium-activated nucleotidase 1: 117423361, cant1a; ectonucleoside triphosphate diphosphohydrolase 4: 117397948, 117962499.
- dAMP <=> dADP. ATP + dAMP <=> ADP + dADP (R01547, EC 2.7.4.3). Catalysed by adenylate kinase: 117396924, 117397014, 117400262, 117409352, 117414041, 117416627, ak4, 117418295, 117422216, 117422659, 117968096, 117968113, 117968634, 117973106, 117973957; adenylate kinase: 117403624, 117973499; adenylate/nucleoside-diphosphate kinase: ak9.
- dAMP => Deoxyadenosine. dAMP + H2O <=> Deoxyadenosine + Orthophosphate (R02088, EC 3.1.3.5, 3.1.3.89). Catalysed by 5'-nucleotidase: 117397890, 117402919, 117403507, 117403882, 117410691, 117413089, 117414032, nt5c2a, 117417896, 117418436, 117423126, 117432176, 117966131; 5'-deoxynucleotidase: 117402809, hddc2; 5'-nucleotidase: 117402404, 117410535.
- Deoxyadenosine => dAMP. ATP + Deoxyadenosine <=> ADP + dAMP (R02089, EC 2.7.1.76). Catalysed by deoxycitidine/deoxyadenosine/deoxyguanosine kinase: 117403605, 117403628, 117403945, 117404040, 117413166, 117431349, 117963217.
- Deoxyadenosine => Deoxyinosine. Deoxyadenosine + H2O <=> Deoxyinosine + Ammonia (R02556, EC 3.5.4.4). Catalysed by adenosine deaminase: ada, 117427649; adenosine deaminase CECR1: 117420125.
- Deoxyadenosine <=> Adenine. Deoxyadenosine + Orthophosphate <=> Adenine + 2-Deoxy-D-ribose 1-phosphate (R02557, EC 2.4.2.1). Catalysed by purine-nucleoside phosphorylase: 117398357, 117398895, 117421962, pnp6, 117433529, 117435561.

[Modules complete in this genome]
- Adenine ribonucleotide biosynthesis, IMP => ADP,ATP (M00049)
- Guanine ribonucleotide biosynthesis, IMP => GDP,GTP (M00050)
- Pyrimidine ribonucleotide biosynthesis, UMP => UDP/UTP,CDP/CTP (M00052)
- Deoxyribonucleotide biosynthesis, ADP/GDP/CDP/UDP => dATP/dGTP/dCTP/dUTP (M00053)
- Pyrimidine deoxyribonucleotide biosynthesis, UDP => dTTP (M00938)
- Guanine ribonucleotide degradation, GMP => Urate (M00959)
- Adenine ribonucleotide degradation, AMP => Urate (M00958)
